One subsystem of AGORA2 Clostridium sp L2 50, a genome-scale metabolic model of Clostridium sp L2 50, version 2.01: 29 reactions and 21 genes.

1. CDP-glycerol polyglycerophosphate glycerophosphotransferase
   N-Acetyl-beta-D-mannosaminyl-1,4-N-acetyl-D- glucosaminyldiphosphoundecaprenol + 45 CDPglycerol ⇌ 45 CMP + 45 proton + Prenol-45n teichoic acid  (cytosol)
   Genes: 411489.7.peg.2073

2. D-alanine-polyphosphoribitol ligase
   45 D-alanine + 45 ATP + Prenol-45n teichoic acid → 45 AMP + 45 Water + 45 Diphosphate + Prenol-45n teichoic acid-alanine substituted  (cytosol)

3. Teichoic acid D-alanine substituted export
   Peptidoglycan polymer (n-1 subunits) + Prenol-45n teichoic acid-alanine substituted ⇌ glycerol teichoic acid (n=45), linked, D-ala substituted + Undecaprenyl phosphate  (cytosol)
   Genes: 411489.7.peg.1095 or (411489.7.peg.2088 and 411489.7.peg.680)

4. UDP-N-acetylglucosamine:undecaprenylphosphate N-acetylglucosamine -1-phosphate transferase, EC 2.7.8.33
   UDP-N-acetyl-alpha-D-glucosamine(2-) + Undecaprenyl phosphate → UMP + Undecaprenyl diphospho N-acetyl-glucosamine  (cytosol)

5. Minor teichoic acid synthesis (n=30)
   Water + 30 UDP-N-acetyl-D-galactosamine(2-) + 30 UDPglucose ⇌ minor teichoic acid (acetylgalactosamine glucose phosphate, n=30) + 30 UDP + 30 UMP  (cytosol)

6. phospho-N-acetylmuramoyl-pentapeptide-transferase (gamma-glutamate), EC 2.7.8.13
   UDP-N-acetylmuramoyl-L-alanyl-gamma-D-glutamyl-L-lysyl-D-alanyl-D-alanine + Undecaprenyl phosphate → Undecaprenyl-diphospho-N-acetylmuramoyl-L-alanyl-gamma-D-glutamyl-L-lysyl-D-alanyl-D-alanine + UMP  (cytosol)
   Genes: 411489.7.peg.2503

7. UDP-N-acetylglucosamine-N-acetylmuramyl-(pentapeptide)pyrophosphoryl-undecaprenol N-acetylglucosamine transferase, EC 2.4.1.227
   Undecaprenyl-diphospho-N-acetylmuramoyl-L-alanyl-gamma-D-glutamyl-L-lysyl-D-alanyl-D-alanine + UDP-N-acetyl-alpha-D-glucosamine(2-) → proton + Undecaprenyl-diphospho-N-acetylmuramoyl-(N-acetylglucosamine)-L-alanyl-gamma-D-glutamyl-L-lysyl-D-alanyl-D-alanine + UDP  (cytosol)
   Genes: 411489.7.peg.2068

8. glutamine synthetase (uaaGgla), EC 6.3.1.2
   ATP + Ammonium + Undecaprenyl-diphospho-N-acetylmuramoyl-(N-acetylglucosamine)-L-alanyl-gamma-D-glutamyl-L-lysyl-D-alanyl-D-alanine → ADP + proton + hydrogenphosphate + Undecaprenyl-diphospho-N-acetylmuramoyl-(N-acetylglucosamine)-L-alanyl-D-isoglutaminyl-L-lysyl-D-alanyl-D-alanine  (cytosol)
   Genes: 411489.7.peg.1060

9. phospho-N-acetylmuramoyl-pentapeptide-transferase (meso-2,6-diaminopimelate), EC 2.7.8.13
   Undecaprenyl phosphate + UDP-N-acetylmuramoyl-L-alanyl-D-glutamyl-meso-2,6-diaminopimeloyl-D-alanyl-D-alanine → Undecaprenyl-diphospho-N-acetylmuramoyl-L-alanyl-D-glutamyl-meso-2,6-diaminopimeloyl-D-alanyl-D-alanine + UMP  (cytosol)
   Genes: 411489.7.peg.2503

10. UDP-N-acetylglucosamine-N-acetylmuramyl-(pentapeptide)pyrophosphoryl-undecaprenol N-acetylglucosamine transferase, EC 2.4.1.227
   UDP-N-acetyl-alpha-D-glucosamine(2-) + Undecaprenyl-diphospho-N-acetylmuramoyl-L-alanyl-D-glutamyl-meso-2,6-diaminopimeloyl-D-alanyl-D-alanine → proton + Undecaprenyl-diphospho-N-acetylmuramoyl-(N-acetylglucosamine)-L-ala-D-glu-meso-2,6-diaminopimeloyl-D-ala-D-ala + UDP  (cytosol)
   Genes: 411489.7.peg.2068

11. glutamine synthetase (uaagmda), EC 6.3.1.2
   ATP + Ammonium + Undecaprenyl-diphospho-N-acetylmuramoyl-(N-acetylglucosamine)-L-ala-D-glu-meso-2,6-diaminopimeloyl-D-ala-D-ala → ADP + proton + hydrogenphosphate + Undecaprenyl-diphospho-N-acetylmuramoyl-(N-acetylglucosamine)-L-alanyl-D-glutaminyl-meso-2,6-diaminopimeloyl-D-alanyl-D-alanine  (cytosol)
   Genes: 411489.7.peg.1060

12. Peptidoglycan subunit synthesis
   Peptidoglycan polymer (n-1 subunits) + proton + Undecaprenyl-diphospho-N-acetylmuramoyl-(N-acetylglucosamine)-L-ala-D-glu-meso-2,6-diaminopimeloyl-D-ala-D-ala → Peptidoglycan polymer (n subunits) + Carbon dioxide + Undecaprenyl diphosphate  (cytosol)
   Genes: 411489.7.peg.2531

13. undecaprenyl-diphosphatase, EC 3.6.1.27
   Water + Undecaprenyl diphosphate → proton + hydrogenphosphate + Undecaprenyl phosphate  (cytosol)
   Genes: 411489.7.peg.701

14. Teichoic acid glucose substituted export
   Peptidoglycan polymer (n-1 subunits) + Prenol-45n teichoic acid-glucose substituted ⇌ glycerol teichoic acid (n=45), linked, glucose substituted + Undecaprenyl phosphate  (cytosol)
   Genes: 411489.7.peg.1095 or (411489.7.peg.2088 and 411489.7.peg.680)

15. Teichoic acid unsubstituted export
   Peptidoglycan polymer (n-1 subunits) + Prenol-45n teichoic acid ⇌ glycerol teichoic acid (n=45), linked, unsubstituted + Undecaprenyl phosphate  (cytosol)
   Genes: 411489.7.peg.1095 or (411489.7.peg.2088 and 411489.7.peg.680)

16. Polyglycerol-phosphate alpha-glucosyltransferase
   Prenol-45n teichoic acid + 45 UDPglucose ⇌ 45 proton + Prenol-45n teichoic acid-glucose substituted + 45 UDP  (cytosol)

17. glucosamine-1-phosphate N-acetyltransferase, EC 2.3.1.157
   Acetyl-CoA + D-Glucosamine 1-phosphate → N-Acetyl-D-glucosamine 1-phosphate + Coenzyme A + proton  (cytosol)
   Genes: 411489.7.2598_4_5.peg or 411489.7.303_5_4.peg

18. glutamine synthetase (uaaAgld), EC 6.3.1.2
   ATP + Ammonium + Undecaprenyl-diphospho-N-acetylmuramoyl-(N-acetylglucosamine)-L-alanyl-D-glutamyl-L-lysyl-D-alanyl-D-alanine → ADP + proton + hydrogenphosphate + Undecaprenyl-diphospho-N-acetylmuramoyl-(N-acetylglucosamine)-L-alanyl-D-glutaminyl-L-lysyl-D-alanyl-D-alanine  (cytosol)
   Genes: 411489.7.peg.1060

19. Hexadecanoyl(palmitoyl)-glycerol-3-phosphate O-acyltransferase
   Glycerol 3-phosphate + fa6coa,Iso-C16:0 CoA Isohexadecanoyl-CoA ⇌ 1-hexadecanoyl-sn-glycerol 3-phosphate + Coenzyme A  (cytosol)
   Genes: 411489.7.peg.814 and 411489.7.peg.844

20. phosphoglucosamine mutase, EC 5.4.2.10
   D-Glucosamine 1-phosphate ⇌ D-Glucosamine 6-phosphate  (cytosol)
   Genes: 411489.7.1187_3.peg or 411489.7.1221_3.peg

21. Stearoyl-glycerol-3-phosphate O-acyltransferase
   Glycerol 3-phosphate + Stearoyl-CoA (n-C18:0CoA) → 1-octadecanoyl-sn-glycerol 3-phosphate + Coenzyme A  (cytosol)
   Genes: 411489.7.peg.814 and 411489.7.peg.844

22. Tetradecanoyl-CoA(myristoyl)-glycerol-3-phosphate O-acyltransferase
   Glycerol 3-phosphate + Tetradecanoyl-CoA (n-C14:0CoA) ⇌ 1-tetradecanoyl-sn-glycerol 3-phosphate + Coenzyme A  (cytosol)
   Genes: 411489.7.peg.814 and 411489.7.peg.844

23. DTDP-4-Dehydrorhamnose 3, 5-Epimerase, EC 5.1.3.13
   dTDP-4-dehydro-6-deoxy-alpha-D-glucose(2-) → dTDP-4-dehydro-6-deoxy-L-mannose(2-)  (cytosol)
   Genes: 411489.7.peg.1101

24. UDP-N-acetylenolpyruvoylglucosamine reductase, EC 1.1.1.158
   proton + Nicotinamide adenine dinucleotide phosphate - reduced + UDP-N-acetyl-3-O-(1-carboxyvinyl)-D-glucosamine → Nicotinamide adenine dinucleotide phosphate + UDP-N-acetylmuramate  (cytosol)
   Genes: 411489.7.peg.1164

25. UDP-N-acetylmuramoyl-L-alanine synthetase, EC 6.3.2.8
   L-alanine + ATP + UDP-N-acetylmuramate → ADP + proton + hydrogenphosphate + UDP-N-acetylmuramoyl-L-alanine  (cytosol)
   Genes: 411489.7.peg.2144

26. UDP-N-acetylmuramoyl-L-alanyl-D-glutamate synthetase, EC 6.3.2.9
   ATP + D-Glutamate + UDP-N-acetylmuramoyl-L-alanine → ADP + proton + hydrogenphosphate + UDP-N-acetylmuramoyl-L-alanyl-D-glutamate  (cytosol)
   Genes: 411489.7.peg.2504

27. UDP-N-acetylmuramoyl-L-alanyl-D-glutamyl-meso-2,6-diaminopimelate synthetase, EC 6.3.2.13
   meso-2,6-Diaminoheptanedioate + ATP + UDP-N-acetylmuramoyl-L-alanyl-D-glutamate → ADP + proton + hydrogenphosphate + UDP-N-acetylmuramoyl-L-alanyl-D-gamma-glutamyl-meso-2,6-diaminopimelate  (cytosol)
   Genes: 411489.7.peg.1375

28. UDP-N-acetylmuramoyl-L-alanyl-D-glutamyl-meso-2,6-diaminopimeloyl-D-alanyl-D-alanine synthetase, EC 6.3.2.15
   D-Alanyl-D-alanine + ATP + UDP-N-acetylmuramoyl-L-alanyl-D-gamma-glutamyl-meso-2,6-diaminopimelate → ADP + proton + hydrogenphosphate + UDP-N-acetylmuramoyl-L-alanyl-D-glutamyl-meso-2,6-diaminopimeloyl-D-alanyl-D-alanine  (cytosol)
   Genes: 411489.7.peg.2475

29. Undecaprenyl diphosphate synthase, EC 2.5.1.31
   Farnesyl diphosphate + 8 Isopentenyl diphosphate → 8 Diphosphate + Undecaprenyl diphosphate  (cytosol)

Subsystem: Cell wall biosynthesis